One subsystem of AGORA2 Yersinia enterocolitica subsp palearctica YO527, a genome-scale metabolic model of Yersinia enterocolitica subsp palearctica YO527, version 2.01: 14 reactions and 26 genes.

- L-alanine + glyoxylate => Glycine + Pyruvate in the cytosol. Alanine glyoxylate aminotransferase (irreversible) (EC 2.6.1.44), encoded by YEPO527_RS00125 and YEPO527_RS00125. MetaNetX MNXR574.
- L-alanine <=> D-alanine in the cytosol. Alanine Racemase (EC 5.1.1.1), encoded by (WP_005162932.1 or YEPO527_RS19250 or YEPO527_RS14275 or WP_005165230.1) or YEPO527_RS09400. Rhea 20252; KEGG R00401; MetaNetX MNXR95693.
- 2 D-alanine + ATP => ADP + D-Alanyl-D-alanine + H+ + phosphate in the cytosol. D-alanine--D-alanine ligase (EC 6.3.2.4), no gene assigned. MetaNetX MNXR614.
- D-alanine + FAD + H2O => FADH2 + Ammonium + Pyruvate in the cytosol. D-Amino acid dehydrogenase (EC 1.4.99.1), encoded by WP_020283115.1 or YEPO527_RS19245. MetaNetX MNXR82105.
- N-acetyl-L-aspartate(2-) + H2O => Acetate + L-aspartate in the cytosol. N-Acetyl-L-Aspartate Amidohydrolase (EC 3.5.1.15), encoded by YEPO527_RS19320. MetaNetX MNXR101806.
- L-aspartate + ATP + L-citrulline => AMP + N(omega)-(L-Arginino)succinate + H+ + Diphosphate in the cytosol. Argininosuccinate Synthase (EC 6.3.4.5), encoded by YEPO527_RS02995 or WP_005165407.1. Rhea 10935; KEGG R01954; MetaNetX MNXR95949.
- N(omega)-(L-Arginino)succinate <=> L-arginine + Fumarate in the cytosol. Argininosuccinate Lyase (EC 4.3.2.1), encoded by YEPO527_RS20985 or WP_013649016.1. Rhea 24023; KEGG R01086; MetaNetX MNXR95948.
- L-aspartate + ATP + L-glutamine + H2O => AMP + L-asparagine + L-glutamate + H+ + Diphosphate in the cytosol. Asparagine Synthase (Glutamine-Hydrolysing) (EC 6.3.5.4), encoded by YEPO527_RS01380. Rhea 12231; KEGG R00578; MetaNetX MNXR96059.
- L-asparagine + H+ + Hydroxylamine <=> L-Aspartylhydroxamate + Ammonium in the cytosol. L-Asparagine:hydroxylamine gamma-aspartyltransferase, encoded by WP_005165473.1.
- L-asparagine + H2O => L-aspartate + Ammonium in the cytosol. L-Asparagine Amidohydrolase / Cyanoamino Acid Metabolism / Nitrogen Metabolism Ec:3.5.1.1 Ec:3.5.1.38, encoded by YEPO527_RS10605. MetaNetX MNXR81754.
- L-aspartate + ATP + Ammonium => AMP + L-asparagine + H+ + Diphosphate in the cytosol. asparagine synthetase (EC 6.3.1.1), encoded by WP_005161195.1 or YEPO527_RS08970. MetaNetX MNXR81756.
- L-aspartate => Fumarate + Ammonium in the cytosol. L-aspartase (EC 4.3.1.1), encoded by YEPO527_RS16875 or WP_005156499.1. Rhea 16604; KEGG R00490; MetaNetX MNXR96099.
- 2-Oxoglutarate + L-aspartate <=> L-glutamate + Oxaloacetate in the cytosol. Aspartate Transaminase (EC 2.6.1.1), encoded by YEPO527_RS10730 or YEPO527_RS13080 or YEPO527_RS16700 or YEPO527_RS09470. Rhea 21827; KEGG R00355; MetaNetX MNXR96079.
- threo-3-Hydroxy-L-aspartate <=> Ammonium + Oxaloacetate in the cytosol. threo-3-hydroxy-L-aspartate ammonia-lyase, encoded by WP_005157403.1 or YEPO527_RS08085.

Subsystem: Alanine and aspartate metabolism